One subsystem of iRJ1321_auto (svooss/iSO1949_N_oceanica-GEM), a genome-scale metabolic model of an organism or community that the file does not name: 144 reactions and 88 genes.

1. glyceraldehyde dehydrogenase (FAD-containing), EC 1.2.99.8
   H2O + NAD+ + D-Glyceraldehyde <-> 2 H+ + Reduced nicotinamide adenine dinucleotide + D-Glycerate  (cytoplasm)
   Genes: Naga_100048g7 or Naga_102301g1 or Naga_100963g2 or Naga_100154g13 or Naga_101241g2

2. glyceraldehyde dehydrogenase (FAD-containing), EC 1.2.99.8
   H2O + NAD+ + D-Glyceraldehyde <-> 2 H+ + Reduced nicotinamide adenine dinucleotide + D-Glycerate  (chloroplast)
   Genes: Naga_100048g7 or Naga_102301g1 or Naga_100963g2 or Naga_100154g13 or Naga_101241g2

3. Phosphatidate phosphatase (n-C18 2), EC 3.1.3.4
   H2O + Phosphatidate (18:2) -> Orthophosphate + 1,2-Diacyl-sn-glycerol (C18:2)  (chloroplast)
   Genes: Naga_100038g41

4. sulfoquinovosyltransferase  (n-C18 2), EC 2.4.1.-
   UDP-6-sulfoquinovose + 1,2-Diacyl-sn-glycerol (C18:2) -> Uridine 5-diphosphate + Sulfoquinovosyl diacylglycerol (C18:2)  (chloroplast)
   Genes: Naga_100010g28

5. UDPgalactose 1,2-diacylglycerol 3-beta-D-galactosyltransferase (n-C18 2), EC 2.4.1.46
   1,2-Diacyl-sn-glycerol (C18:2) + UDP-D-galactose -> H+ + Uridine 5-diphosphate + 1,2-Diacyl-3-O-galactosyl-sn-glycerol (18:2)  (chloroplast)
   Genes: Naga_100092g5

6. digalactosyldiacylglycerol synthase (n-C18 2), EC 2.4.1.241
   1,2-Diacyl-3-O-galactosyl-sn-glycerol (18:2) + UDP-D-galactose -> H+ + Uridine 5-diphosphate + Digalactosyl-diacylglycerol (C18:2)  (chloroplast)
   Genes: Naga_100010g107

7. Phosphatidate phosphatase (n-C18 3), EC 3.1.3.4
   H2O + Phosphatidate (18:3) -> Orthophosphate + 1,2-Diacyl-sn-glycerol (C18:3)  (chloroplast)
   Genes: Naga_100038g41

8. Phosphatidate phosphatase (n-C20 3), EC 3.1.3.4
   H2O + Phosphatidate (20:3) -> Orthophosphate + 1,2-Diacyl-sn-glycerol (C20:3)  (chloroplast)
   Genes: Naga_100038g41

9. Phosphatidate phosphatase (n-C20 4), EC 3.1.3.4
   H2O + Phosphatidate (20:4) -> Orthophosphate + 1,2-Diacyl-sn-glycerol (C20:4)  (chloroplast)
   Genes: Naga_100038g41

10. sulfoquinovosyltransferase  (n-C20 4), EC 2.4.1.-
   UDP-6-sulfoquinovose + 1,2-Diacyl-sn-glycerol (C20:4) -> Uridine 5-diphosphate + Sulfoquinovosyl diacylglycerol (C20:4)  (chloroplast)
   Genes: Naga_100010g28

11. UDPgalactose 1,2-diacylglycerol 3-beta-D-galactosyltransferase (n-C20 4), EC 2.4.1.46
   1,2-Diacyl-sn-glycerol (C20:4) + UDP-D-galactose -> H+ + Uridine 5-diphosphate + 1,2-Diacyl-3-O-galactosyl-sn-glycerol (20:4)  (chloroplast)
   Genes: Naga_100092g5

12. digalactosyldiacylglycerol synthase (n-C20 4), EC 2.4.1.241
   1,2-Diacyl-3-O-galactosyl-sn-glycerol (20:4) + UDP-D-galactose -> H+ + Uridine 5-diphosphate + Digalactosyl-diacylglycerol (C20:4)  (chloroplast)
   Genes: Naga_100010g107

13. Phosphatidate phosphatase (n-C20 5), EC 3.1.3.4
   H2O + Phosphatidate (20:5) -> Orthophosphate + 1,2-Diacyl-sn-glycerol (C20:5)  (chloroplast)
   Genes: Naga_100038g41

14. sulfoquinovosyltransferase  (n-C20 5), EC 2.4.1.-
   UDP-6-sulfoquinovose + 1,2-Diacyl-sn-glycerol (C20:5) -> Uridine 5-diphosphate + Sulfoquinovosyl diacylglycerol (C20:5)  (chloroplast)
   Genes: Naga_100010g28

15. UDPgalactose 1,2-diacylglycerol 3-beta-D-galactosyltransferase (n-C20 5), EC 2.4.1.46
   1,2-Diacyl-sn-glycerol (C20:5) + UDP-D-galactose -> H+ + Uridine 5-diphosphate + 1,2-Diacyl-3-O-galactosyl-sn-glycerol (20:5)  (chloroplast)
   Genes: Naga_100092g5

16. digalactosyldiacylglycerol synthase (n-C20 5), EC 2.4.1.241
   1,2-Diacyl-3-O-galactosyl-sn-glycerol (20:5) + UDP-D-galactose -> H+ + Uridine 5-diphosphate + Digalactosyl-diacylglycerol (C20:5)  (chloroplast)
   Genes: Naga_100010g107

17. glycerone kinase, EC 2.7.1.29
   Adenosine 5-triphosphate + Dihydroxyacetone -> H+ + Adenosine 5-diphosphate + Dihydroxyacetone phosphate  (cytoplasm)
   Genes: Naga_100017g85

18. OPC8-3-ketoacyl-coa thiolase, EC 2.3.1.16
   CoA + 3-Oxo-OPC8-CoA -> Acetyl coenzyme A + OPC6-CoA  (mitochondrion)
   Genes: Naga_100466g3 or Naga_103117g1 or Naga_102909g1 or Naga_102524g1 or Naga_102381g1 or Naga_102303g1 or Naga_101811g1 or Naga_100076g17 or Naga_100022g39

19. acetyl-CoA:propanoyl-CoA 2-C-acetyltransferase, EC 2.3.1.9
   Acetyl coenzyme A + Propionyl-CoA <-> CoA + beta-ketovaleryl-coa  (mitochondrion)
   Genes: Naga_100042g8 or Naga_100746g2 or Naga_100022g39 or Naga_100076g17 or Naga_101811g1 or Naga_102303g1 or Naga_102381g1 or Naga_102524g1 or Naga_102909g1 or Naga_103117g1 or Naga_100466g3

20. OPC6-3-ketoacyl-coa thiolase, EC 2.3.1.16
   CoA + 3-Oxo-OPC6-CoA -> Acetyl coenzyme A + OPC4-CoA  (mitochondrion)
   Genes: Naga_100466g3 or Naga_103117g1 or Naga_102909g1 or Naga_102524g1 or Naga_102381g1 or Naga_102303g1 or Naga_101811g1 or Naga_100076g17 or Naga_100022g39

21. (+)-7-isojasmonic acid CoA:acetyl-CoA acyltransferase, EC 2.3.1.16
   CoA + 3-Oxo-OPC4-CoA -> Acetyl coenzyme A + (+)-7-Isojasmonic acid CoA  (mitochondrion)
   Genes: Naga_100466g3 or Naga_103117g1 or Naga_102909g1 or Naga_102524g1 or Naga_102381g1 or Naga_102303g1 or Naga_101811g1 or Naga_100076g17 or Naga_100022g39

22. acetyl-coa c-acyltransferase, EC 2.3.1.16
   CoA + 3-(4-hydroxyphenyl)-3-oxo-propionyl-coa -> Acetyl coenzyme A + 4-Hydroxybenzoyl-CoA  (mitochondrion)
   Genes: Naga_100466g3 or Naga_103117g1 or Naga_102909g1 or Naga_102524g1 or Naga_102381g1 or Naga_102303g1 or Naga_101811g1 or Naga_100076g17 or Naga_100022g39

23. acetyl-coa c-acyltransferase, EC 2.3.1.16
   CoA + 3,22-dioxochol-4-en-24-oyl-coa -> Acetyl coenzyme A + 3-oxo-23,24-bisnorchol-4-en-22-oyl-coa  (mitochondrion)
   Genes: Naga_100466g3 or Naga_103117g1 or Naga_102909g1 or Naga_102524g1 or Naga_102381g1 or Naga_102303g1 or Naga_101811g1 or Naga_100076g17 or Naga_100022g39

24. glycerol kinase, EC 2.7.1.30
   Adenosine 5-triphosphate + Glycerol -> H+ + Adenosine 5-diphosphate + sn-Glycerol 3-phosphate  (cytoplasm)
   Genes: Naga_100025g69 or Naga_100145g1

25. UDP-alpha-D-galactose:sn-glycerol-3-phosphate 2-alpha-D-galactosyltransferase, EC 2.4.1.137
   UDP-D-galactose + sn-Glycerol 3-phosphate <-> H+ + Uridine 5-diphosphate + 2-(alpha-D-Galactosyl)-sn-glycerol 3-phosphate  (cytoplasm)
   Genes: Naga_100025g17 or Naga_100033g40

26. glycerol-3-phosphate: acyl-coa acyltransferase C14:0, EC 2.3.1.15
   myristoyl-CoA + sn-Glycerol 3-phosphate -> CoA + 1-tetradecanoyl-sn-glycerol 3-phosphate  (cytoplasm)
   Genes: Naga_100106g21

27. 1-acylglycerol-3-phosphate O-acyltransferase (n-C14:0), EC 2.3.1.51
   myristoyl-CoA + 1-tetradecanoyl-sn-glycerol 3-phosphate -> CoA + Phosphatidate (14:0)  (cytoplasm)
   Genes: Naga_100154g3 or Naga_102294g1 or Naga_100015g9 or Naga_100904g1 or Naga_100007g86

28. Phosphatidate phosphatase (n-C14 0), EC 3.1.3.4
   H2O + Phosphatidate (14:0) -> Orthophosphate + 1,2-Diacyl-sn-glycerol (C14:0)  (cytoplasm)
   Genes: Naga_100038g41

29. diacylglycerol kinase (atp), EC 2.7.1.107
   Adenosine 5-triphosphate + 1,2-Diacyl-sn-glycerol (C14:0) -> H+ + Adenosine 5-diphosphate + Phosphatidate (14:0)  (cytoplasm)
   Genes: Naga_100089g7 or Naga_100002g79 or Naga_100017g47

30. CDP-diacylglycerol synthetase (n-C14 0), EC 2.7.7.41
   H+ + Cytidine 5-triphosphate + Phosphatidate (14:0) -> Diphosphate + CDP-diacylglycerol (n-c14:0)  (cytoplasm)
   Genes: Naga_100819g2 or Naga_100001g200 or Naga_100056g35 or Naga_100008g58 or Naga_100003g10

31. UDPgalactose 1,2-diacylglycerol 3-beta-D-galactosyltransferase (n-C14 0), EC 2.4.1.46
   UDP-D-galactose + 1,2-Diacyl-sn-glycerol (C14:0) -> H+ + Uridine 5-diphosphate + 1,2-Diacyl-3-O-galactosyl-sn-glycerol (14:0)  (cytoplasm)
   Genes: Naga_100092g5

32. digalactosyldiacylglycerol synthase (n-C14 0), EC 2.4.1.241
   UDP-D-galactose + 1,2-Diacyl-3-O-galactosyl-sn-glycerol (14:0) -> H+ + Uridine 5-diphosphate + Digalactosyl-diacylglycerol (C14:0)  (cytoplasm)
   Genes: Naga_100010g107

33. glycerol-3-phosphate: acyl-coa acyltransferase C16:0, EC 2.3.1.15
   Hexadecanoyl-CoA + sn-Glycerol 3-phosphate -> CoA + 1-hexadecanoyl-sn-glycerol 3-phosphate  (cytoplasm)
   Genes: Naga_100106g21

34. 1-acylglycerol-3-phosphate o-acyltransferase (n-C16:0), EC 2.3.1.51
   Hexadecanoyl-CoA + 1-hexadecanoyl-sn-glycerol 3-phosphate -> CoA + Phosphatidate (16:0)  (cytoplasm)
   Genes: Naga_100154g3 or Naga_102294g1 or Naga_100015g9 or Naga_100904g1 or Naga_100007g86

35. Phosphatidate phosphatase (n-C16 0), EC 3.1.3.4
   H2O + Phosphatidate (16:0) -> Orthophosphate + 1,2-Diacyl-sn-glycerol (C16:0)  (cytoplasm)
   Genes: Naga_100038g41

36. diacylglycerol kinase (atp), EC 2.7.1.107
   Adenosine 5-triphosphate + 1,2-Diacyl-sn-glycerol (C16:0) -> H+ + Adenosine 5-diphosphate + Phosphatidate (16:0)  (cytoplasm)
   Genes: Naga_100089g7 or Naga_100002g79 or Naga_100017g47

37. CDP-diacylglycerol synthetase (n-C16 0), EC 2.7.7.41
   H+ + Cytidine 5-triphosphate + Phosphatidate (16:0) -> Diphosphate + CDP-diacylglycerol (n-c16:0)  (cytoplasm)
   Genes: Naga_100819g2 or Naga_100001g200 or Naga_100056g35 or Naga_100008g58 or Naga_100003g10

38. UDPgalactose 1,2-diacylglycerol 3-beta-D-galactosyltransferase (n-C16 0), EC 2.4.1.46
   UDP-D-galactose + 1,2-Diacyl-sn-glycerol (C16:0) -> H+ + Uridine 5-diphosphate + 1,2-Diacyl-3-O-galactosyl-sn-glycerol (16:0)  (cytoplasm)
   Genes: Naga_100092g5

39. digalactosyldiacylglycerol synthase (n-C16 0), EC 2.4.1.241
   UDP-D-galactose + 1,2-Diacyl-3-O-galactosyl-sn-glycerol (16:0) -> H+ + Uridine 5-diphosphate + Digalactosyl-diacylglycerol (C16:0)  (cytoplasm)
   Genes: Naga_100010g107

40. glycerol-3-phosphate: acyl-coa acyltransferase C16:1(9Z), EC 2.3.1.15
   hexadecenoyl-CoA + sn-Glycerol 3-phosphate -> CoA + 1-9-Hexadecenoyl-sn-glycerol-3-phosphate  (cytoplasm)
   Genes: Naga_100106g21

41. 1-acylglycerol-3-phosphate o-acyltransferase (n-C16:1), EC 2.3.1.51
   hexadecenoyl-CoA + 1-9-Hexadecenoyl-sn-glycerol-3-phosphate -> CoA + Phosphatidate (16:1)  (cytoplasm)
   Genes: Naga_100154g3 or Naga_102294g1 or Naga_100015g9 or Naga_100904g1 or Naga_100007g86

42. Phosphatidate phosphatase (n-C16 1), EC 3.1.3.4
   H2O + Phosphatidate (16:1) -> Orthophosphate + 1,2-Diacyl-sn-glycerol (C16:1)  (cytoplasm)
   Genes: Naga_100038g41

43. diacylglycerol kinase (atp), EC 2.7.1.107
   Adenosine 5-triphosphate + 1,2-Diacyl-sn-glycerol (C16:1) -> H+ + Adenosine 5-diphosphate + Phosphatidate (16:1)  (cytoplasm)
   Genes: Naga_100089g7 or Naga_100002g79 or Naga_100017g47

44. CDP-diacylglycerol synthetase (n-C16 1), EC 2.7.7.41
   H+ + Cytidine 5-triphosphate + Phosphatidate (16:1) -> Diphosphate + CDP-diacylglycerol (n-c16:1)  (cytoplasm)
   Genes: Naga_100819g2 or Naga_100001g200 or Naga_100056g35 or Naga_100008g58 or Naga_100003g10

45. UDPgalactose 1,2-diacylglycerol 3-beta-D-galactosyltransferase (n-C16 1), EC 2.4.1.46
   UDP-D-galactose + 1,2-Diacyl-sn-glycerol (C16:1) -> H+ + Uridine 5-diphosphate + 1,2-Diacyl-3-O-galactosyl-sn-glycerol (16:1)  (cytoplasm)
   Genes: Naga_100092g5

46. digalactosyldiacylglycerol synthase (n-C16 1), EC 2.4.1.241
   UDP-D-galactose + 1,2-Diacyl-3-O-galactosyl-sn-glycerol (16:1) -> H+ + Uridine 5-diphosphate + Digalactosyl-diacylglycerol (C16:1)  (cytoplasm)
   Genes: Naga_100010g107

47. glycerol-3-phosphate: acyl-coa acyltransferase C18:0, EC 2.3.1.15
   Stearoyl-CoA + sn-Glycerol 3-phosphate -> CoA + 1-octadecanoyl-sn-glycerol 3-phosphate  (cytoplasm)
   Genes: Naga_100106g21

48. 1-acylglycerol-3-phosphate o-acyltransferase (n-C18:0), EC 2.3.1.51
   Stearoyl-CoA + 1-octadecanoyl-sn-glycerol 3-phosphate -> CoA + Phosphatidate (18:0)  (cytoplasm)
   Genes: Naga_100154g3 or Naga_102294g1 or Naga_100015g9 or Naga_100904g1 or Naga_100007g86

49. Phosphatidate phosphatase (n-C18 0), EC 3.1.3.4
   H2O + Phosphatidate (18:0) -> Orthophosphate + 1,2-Diacyl-sn-glycerol (C18:0)  (cytoplasm)
   Genes: Naga_100038g41

50. diacylglycerol kinase (atp), EC 2.7.1.107
   Adenosine 5-triphosphate + 1,2-Diacyl-sn-glycerol (C18:0) -> H+ + Adenosine 5-diphosphate + Phosphatidate (18:0)  (cytoplasm)
   Genes: Naga_100089g7 or Naga_100002g79 or Naga_100017g47

51. CDP-diacylglycerol synthetase (n-C18 2), EC 2.7.7.41
   H+ + Cytidine 5-triphosphate + Phosphatidate (18:0) -> Diphosphate + CDP-diacylglycerol (n-c18:0)  (cytoplasm)
   Genes: Naga_100819g2 or Naga_100001g200 or Naga_100056g35 or Naga_100008g58 or Naga_100003g10

52. glycerol-3-phosphate: acyl-coa acyltransferase C18:1, EC 2.3.1.15
   (9Z)-Octadecenoyl-CoA + sn-Glycerol 3-phosphate -> CoA + 1-9-Octadecenoyl-sn-glycerol-3-phosphate  (cytoplasm)
   Genes: Naga_100106g21

53. 1-acylglycerol-3-phosphate o-acyltransferase (n-C18:1), EC 2.3.1.51
   (9Z)-Octadecenoyl-CoA + 1-9-Octadecenoyl-sn-glycerol-3-phosphate -> CoA + Phosphatidate (18:1)  (cytoplasm)
   Genes: Naga_100154g3 or Naga_102294g1 or Naga_100015g9 or Naga_100904g1 or Naga_100007g86

54. Phosphatidate phosphatase (n-C18 1), EC 3.1.3.4
   H2O + Phosphatidate (18:1) -> Orthophosphate + 1,2-Diacyl-sn-glycerol (C18:1)  (cytoplasm)
   Genes: Naga_100038g41

55. UDPgalactose 1,2-diacylglycerol 3-beta-D-galactosyltransferase (n-C18 1), EC 2.4.1.46
   UDP-D-galactose + 1,2-Diacyl-sn-glycerol (C18:1) -> H+ + Uridine 5-diphosphate + 1,2-Diacyl-3-O-galactosyl-sn-glycerol (18:1)  (cytoplasm)
   Genes: Naga_100092g5

56. digalactosyldiacylglycerol synthase (n-C18 1), EC 2.4.1.241
   UDP-D-galactose + 1,2-Diacyl-3-O-galactosyl-sn-glycerol (18:1) -> H+ + Uridine 5-diphosphate + Digalactosyl-diacylglycerol (C18:1)  (cytoplasm)
   Genes: Naga_100010g107

57. diacylglycerol kinase (atp), EC 2.7.1.107
   Adenosine 5-triphosphate + 1,2-Diacyl-sn-glycerol (C18:1) -> H+ + Adenosine 5-diphosphate + Phosphatidate (18:1)  (cytoplasm)
   Genes: Naga_100089g7 or Naga_100002g79 or Naga_100017g47

58. CDP-diacylglycerol synthetase (n-C18 2), EC 2.7.7.41
   H+ + Cytidine 5-triphosphate + Phosphatidate (18:1) -> Diphosphate + CDP-diacylglycerol (n-c18:1)  (cytoplasm)
   Genes: Naga_100819g2 or Naga_100001g200 or Naga_100056g35 or Naga_100008g58 or Naga_100003g10

59. glycerol-3-phosphate: acyl-coa acyltransferase C18:2, EC 2.3.1.15
   (9Z,12Z)-Octadecadienoyl-CoA + sn-Glycerol 3-phosphate -> CoA + 1-octadec-9-12-dienoyl-sn-glycerol 3-phosphate  (cytoplasm)
   Genes: Naga_100106g21

60. 1-acylglycerol-3-phosphate o-acyltransferase (n-C18:2), EC 2.3.1.51
   (9Z,12Z)-Octadecadienoyl-CoA + 1-octadec-9-12-dienoyl-sn-glycerol 3-phosphate -> CoA + Phosphatidate (18:2)  (cytoplasm)
   Genes: Naga_100154g3 or Naga_102294g1 or Naga_100015g9 or Naga_100904g1 or Naga_100007g86

61. Phosphatidate phosphatase (n-C18 2), EC 3.1.3.4
   H2O + Phosphatidate (18:2) -> Orthophosphate + 1,2-Diacyl-sn-glycerol (C18:2)  (cytoplasm)
   Genes: Naga_100038g41

62. diacylglycerol kinase (atp), EC 2.7.1.107
   Adenosine 5-triphosphate + 1,2-Diacyl-sn-glycerol (C18:2) -> H+ + Adenosine 5-diphosphate + Phosphatidate (18:2)  (cytoplasm)
   Genes: Naga_100089g7 or Naga_100002g79 or Naga_100017g47

63. CDP-diacylglycerol synthetase (n-C18 2), EC 2.7.7.41
   H+ + Cytidine 5-triphosphate + Phosphatidate (18:2) -> Diphosphate + CDP-diacylglycerol (n-c18:2)  (cytoplasm)
   Genes: Naga_100819g2 or Naga_100001g200 or Naga_100056g35 or Naga_100008g58 or Naga_100003g10

64. UDPgalactose 1,2-diacylglycerol 3-beta-D-galactosyltransferase (n-C18 2), EC 2.4.1.46
   UDP-D-galactose + 1,2-Diacyl-sn-glycerol (C18:2) -> H+ + Uridine 5-diphosphate + 1,2-Diacyl-3-O-galactosyl-sn-glycerol (18:2)  (cytoplasm)
   Genes: Naga_100092g5

65. digalactosyldiacylglycerol synthase (n-C18 2), EC 2.4.1.241
   UDP-D-galactose + 1,2-Diacyl-3-O-galactosyl-sn-glycerol (18:2) -> H+ + Uridine 5-diphosphate + Digalactosyl-diacylglycerol (C18:2)  (cytoplasm)
   Genes: Naga_100010g107

66. glycerol-3-phosphate: acyl-coa acyltransferase C18:3, EC 2.3.1.15
   (9Z,12Z,15Z)-Octadecatrienoyl-CoA + sn-Glycerol 3-phosphate -> CoA + (9Z,12Z,15Z)-Octadecenoyl-sn-glycerol-3-phosphate  (cytoplasm)
   Genes: Naga_100106g21

67. 1-acylglycerol-3-phosphate o-acyltransferase (n-C18:3), EC 2.3.1.51
   (9Z,12Z,15Z)-Octadecatrienoyl-CoA + (9Z,12Z,15Z)-Octadecenoyl-sn-glycerol-3-phosphate -> CoA + Phosphatidate (18:3)  (cytoplasm)
   Genes: Naga_100154g3 or Naga_102294g1 or Naga_100015g9 or Naga_100904g1 or Naga_100007g86

68. Phosphatidate phosphatase (n-C18 3), EC 3.1.3.4
   H2O + Phosphatidate (18:3) -> Orthophosphate + 1,2-Diacyl-sn-glycerol (C18:3)  (cytoplasm)
   Genes: Naga_100038g41

69. diacylglycerol kinase (atp), EC 2.7.1.107
   Adenosine 5-triphosphate + 1,2-Diacyl-sn-glycerol (C18:3) -> H+ + Adenosine 5-diphosphate + Phosphatidate (18:3)  (cytoplasm)
   Genes: Naga_100089g7 or Naga_100002g79 or Naga_100017g47

70. glycerol-3-phosphate: acyl-coa acyltransferase C20:4, EC 2.3.1.15
   (8Z,11Z,14Z,17Z)-Icosatetraenoyl-CoA (n-c20:4) + sn-Glycerol 3-phosphate -> CoA + 1-(9Z,12Z,15Z,18z)-Eicosapentaenoyl-sn-glycerol-3-phosphate  (cytoplasm)
   Genes: Naga_100106g21

71. 1-acylglycerol-3-phosphate o-acyltransferase (n-C20:4), EC 2.3.1.51
   (8Z,11Z,14Z,17Z)-Icosatetraenoyl-CoA (n-c20:4) + 1-(9Z,12Z,15Z,18z)-Eicosapentaenoyl-sn-glycerol-3-phosphate -> CoA + Phosphatidate (20:4)  (cytoplasm)
   Genes: Naga_100154g3 or Naga_102294g1 or Naga_100015g9 or Naga_100904g1 or Naga_100007g86

72. Phosphatidate phosphatase (n-C20 4), EC 3.1.3.4
   H2O + Phosphatidate (20:4) -> Orthophosphate + 1,2-Diacyl-sn-glycerol (C20:4)  (cytoplasm)
   Genes: Naga_100038g41

73. diacylglycerol kinase (atp), EC 2.7.1.107
   Adenosine 5-triphosphate + 1,2-Diacyl-sn-glycerol (C20:4) -> H+ + Adenosine 5-diphosphate + Phosphatidate (20:4)  (cytoplasm)
   Genes: Naga_100089g7 or Naga_100002g79 or Naga_100017g47

74. CDP-diacylglycerol synthetase (n-C20 4), EC 2.7.7.41
   H+ + Cytidine 5-triphosphate + Phosphatidate (20:4) -> Diphosphate + CDP-diacylglycerol (n-c20:4)  (cytoplasm)
   Genes: Naga_100819g2 or Naga_100001g200 or Naga_100056g35 or Naga_100008g58 or Naga_100003g10

75. UDPgalactose 1,2-diacylglycerol 3-beta-D-galactosyltransferase (n-C20 4), EC 2.4.1.46
   UDP-D-galactose + 1,2-Diacyl-sn-glycerol (C20:4) -> H+ + Uridine 5-diphosphate + 1,2-Diacyl-3-O-galactosyl-sn-glycerol (20:4)  (cytoplasm)
   Genes: Naga_100092g5

76. digalactosyldiacylglycerol synthase (n-C20 4), EC 2.4.1.241
   UDP-D-galactose + 1,2-Diacyl-3-O-galactosyl-sn-glycerol (20:4) -> H+ + Uridine 5-diphosphate + Digalactosyl-diacylglycerol (C20:4)  (cytoplasm)
   Genes: Naga_100010g107

77. glycerol-3-phosphate: acyl-coa acyltransferase C20:5, EC 2.3.1.15
   (5Z,8Z,11Z,14Z,17Z)-Icosapentaenoyl-CoA + sn-Glycerol 3-phosphate -> CoA + 1-(5Z,8Z,11Z,14Z,17Z)-Eicosapentaenoyl-sn-glycerol-3-phosphate  (cytoplasm)
   Genes: Naga_100106g21

78. 1-acylglycerol-3-phosphate o-acyltransferase (n-C20:5), EC 2.3.1.51
   (5Z,8Z,11Z,14Z,17Z)-Icosapentaenoyl-CoA + 1-(5Z,8Z,11Z,14Z,17Z)-Eicosapentaenoyl-sn-glycerol-3-phosphate -> CoA + Phosphatidate (20:5)  (cytoplasm)
   Genes: Naga_100154g3 or Naga_102294g1 or Naga_100015g9 or Naga_100904g1 or Naga_100007g86

79. Phosphatidate phosphatase (n-C20 5), EC 3.1.3.4
   H2O + Phosphatidate (20:5) -> Orthophosphate + 1,2-Diacyl-sn-glycerol (C20:5)  (cytoplasm)
   Genes: Naga_100038g41

80. diacylglycerol kinase (atp), EC 2.7.1.107
   Adenosine 5-triphosphate + 1,2-Diacyl-sn-glycerol (C20:5) -> H+ + Adenosine 5-diphosphate + Phosphatidate (20:5)  (cytoplasm)
   Genes: Naga_100089g7 or Naga_100002g79 or Naga_100017g47

81. CDP-diacylglycerol synthetase (n-C20 5), EC 2.7.7.41
   H+ + Cytidine 5-triphosphate + Phosphatidate (20:5) -> Diphosphate + CDP-diacylglycerol (n-c20:5)  (cytoplasm)
   Genes: Naga_100819g2 or Naga_100001g200 or Naga_100056g35 or Naga_100008g58 or Naga_100003g10

82. UDPgalactose 1,2-diacylglycerol 3-beta-D-galactosyltransferase (n-C20 5), EC 2.4.1.46
   UDP-D-galactose + 1,2-Diacyl-sn-glycerol (C20:5) -> H+ + Uridine 5-diphosphate + 1,2-Diacyl-3-O-galactosyl-sn-glycerol (20:5)  (cytoplasm)
   Genes: Naga_100092g5

83. digalactosyldiacylglycerol synthase (n-C20 5), EC 2.4.1.241
   UDP-D-galactose + 1,2-Diacyl-3-O-galactosyl-sn-glycerol (20:5) -> H+ + Uridine 5-diphosphate + Digalactosyl-diacylglycerol (C20:5)  (cytoplasm)
   Genes: Naga_100010g107

84. glycerol-3-phosphate: acyl-ACP acyltransferase (14:0), EC 2.3.1.15
   Myristoyl-[acyl-carrier protein] + sn-Glycerol 3-phosphate -> Acyl-carrier protein + 1-tetradecanoyl-sn-glycerol 3-phosphate  (cytoplasm)
   Genes: Naga_100106g21

85. glycerol-3-phosphate: acyl-ACP acyltransferase (16:0), EC 2.3.1.15
   hexadecanoyl-[acp] + sn-Glycerol 3-phosphate -> Acyl-carrier protein + 1-hexadecanoyl-sn-glycerol 3-phosphate  (cytoplasm)
   Genes: Naga_100106g21

86. glycerol-3-phosphate: acyl-ACP acyltransferase (16:1(9Z)), EC 2.3.1.15
   sn-Glycerol 3-phosphate + Hexadecenoyl-[acyl-carrier protein] -> Acyl-carrier protein + 1-9-Hexadecenoyl-sn-glycerol-3-phosphate  (cytoplasm)
   Genes: Naga_100106g21

87. glycerol-3-phosphate: acyl-ACP acyltransferase (18:0), EC 2.3.1.15
   Stearoyl-[acyl-carrier protein] + sn-Glycerol 3-phosphate -> Acyl-carrier protein + 1-octadecanoyl-sn-glycerol 3-phosphate  (cytoplasm)
   Genes: Naga_100106g21

88. glycerol-3-phosphate: acyl-ACP acyltransferase (18:1), EC 2.3.1.15
   Octadecenoyl-[acyl-carrier protein] + sn-Glycerol 3-phosphate -> Acyl-carrier protein + 1-9-Octadecenoyl-sn-glycerol-3-phosphate  (cytoplasm)
   Genes: Naga_100106g21

89. propanoyl-coa c-acyltransferase, EC 2.3.1.176
   CoA + 3,24-dioxocholest-4-en-26-oyl-coa -> Propionyl-CoA + 3-oxochol-4-en-24-oyl-coa  (cytoplasm)
   Genes: Naga_100569g6

90. acetyl-CoA:propanoyl-CoA 2-C-acetyltransferase, EC 2.3.1.9
   Acetyl coenzyme A + Propionyl-CoA <-> CoA + beta-ketovaleryl-coa  (cytoplasm)
   Genes: Naga_100042g8 or Naga_100746g2 or Naga_100022g39 or Naga_100076g17 or Naga_101811g1 or Naga_102303g1 or Naga_102381g1 or Naga_102524g1 or Naga_102909g1 or Naga_103117g1 or Naga_100466g3

91. CDP-diacylglycerol synthetase (n-C18 2), EC 2.7.7.41
   H+ + Cytidine 5-triphosphate + Phosphatidate (18:2) -> Diphosphate + CDP-diacylglycerol (n-c18:2)  (chloroplast)
   Genes: Naga_100819g2 or Naga_100001g200 or Naga_100056g35 or Naga_100008g58 or Naga_100003g10

92. CDP-diacylglycerol synthetase (n-C20 4), EC 2.7.7.41
   H+ + Cytidine 5-triphosphate + Phosphatidate (20:4) -> Diphosphate + CDP-diacylglycerol (n-c20:4)  (chloroplast)
   Genes: Naga_100819g2 or Naga_100001g200 or Naga_100056g35 or Naga_100008g58 or Naga_100003g10

93. CDP-diacylglycerol synthetase (n-C20 5), EC 2.7.7.41
   H+ + Cytidine 5-triphosphate + Phosphatidate (20:5) -> Diphosphate + CDP-diacylglycerol (n-c20:5)  (chloroplast)
   Genes: Naga_100819g2 or Naga_100001g200 or Naga_100056g35 or Naga_100008g58 or Naga_100003g10

94. glycerol-3-phosphate: acyl-coa acyltransferase C14:0, EC 2.3.1.15
   myristoyl-CoA + sn-Glycerol 3-phosphate -> CoA + 1-tetradecanoyl-sn-glycerol 3-phosphate  (chloroplast)
   Genes: Naga_100106g21

95. 1-acylglycerol-3-phosphate O-acyltransferase (n-C14:0), EC 2.3.1.51
   Myristoyl-[acyl-carrier protein] + 1-tetradecanoyl-sn-glycerol 3-phosphate -> Acyl-carrier protein + Phosphatidate (14:0)  (chloroplast)
   Genes: Naga_100154g3 or Naga_102294g1 or Naga_100015g9 or Naga_100904g1 or Naga_100007g86

96. Phosphatidate phosphatase (n-C14 0), EC 3.1.3.4
   H2O + Phosphatidate (14:0) -> Orthophosphate + 1,2-Diacyl-sn-glycerol (C14:0)  (chloroplast)
   Genes: Naga_100038g41

97. UDPgalactose 1,2-diacylglycerol 3-beta-D-galactosyltransferase (n-C14 0), EC 2.4.1.46
   1,2-Diacyl-sn-glycerol (C14:0) + UDP-D-galactose -> H+ + Uridine 5-diphosphate + 1,2-Diacyl-3-O-galactosyl-sn-glycerol (14:0)  (chloroplast)
   Genes: Naga_100092g5

98. digalactosyldiacylglycerol synthase (n-C14 0), EC 2.4.1.241
   1,2-Diacyl-3-O-galactosyl-sn-glycerol (14:0) + UDP-D-galactose -> H+ + Uridine 5-diphosphate + Digalactosyl-diacylglycerol (C14:0)  (chloroplast)
   Genes: Naga_100010g107

99. sulfoquinovosyltransferase  (n-C14 0), EC 2.4.1.-
   UDP-6-sulfoquinovose + 1,2-Diacyl-sn-glycerol (C14:0) -> Uridine 5-diphosphate + Sulfoquinovosyl diacylglycerol (C14:0)  (chloroplast)
   Genes: Naga_100010g28

100. CDP-diacylglycerol synthetase (n-C14 0), EC 2.7.7.41
   H+ + Cytidine 5-triphosphate + Phosphatidate (14:0) -> Diphosphate + CDP-diacylglycerol (n-c14:0)  (chloroplast)
   Genes: Naga_100819g2 or Naga_100001g200 or Naga_100056g35 or Naga_100008g58 or Naga_100003g10

101. glycerol-3-phosphate: acyl-coa acyltransferase C16:0, EC 2.3.1.15
   Hexadecanoyl-CoA + sn-Glycerol 3-phosphate -> CoA + 1-hexadecanoyl-sn-glycerol 3-phosphate  (chloroplast)
   Genes: Naga_100106g21

102. 1-acylglycerol-3-phosphate o-acyltransferase (n-C16:0), EC 2.3.1.51
   hexadecanoyl-[acp] + 1-hexadecanoyl-sn-glycerol 3-phosphate -> Acyl-carrier protein + Phosphatidate (16:0)  (chloroplast)
   Genes: Naga_100904g1 or Naga_100007g86

103. Phosphatidate phosphatase (n-C16 0), EC 3.1.3.4
   H2O + Phosphatidate (16:0) -> Orthophosphate + 1,2-Diacyl-sn-glycerol (C16:0)  (chloroplast)
   Genes: Naga_100038g41

104. sulfoquinovosyltransferase  (n-C16 0), EC 2.4.1.-
   UDP-6-sulfoquinovose + 1,2-Diacyl-sn-glycerol (C16:0) -> Uridine 5-diphosphate + Sulfoquinovosyl diacylglycerol (C16:0)  (chloroplast)
   Genes: Naga_100010g28

105. UDPgalactose 1,2-diacylglycerol 3-beta-D-galactosyltransferase (n-C16 0), EC 2.4.1.46
   1,2-Diacyl-sn-glycerol (C16:0) + UDP-D-galactose -> H+ + Uridine 5-diphosphate + 1,2-Diacyl-3-O-galactosyl-sn-glycerol (16:0)  (chloroplast)
   Genes: Naga_100092g5

106. digalactosyldiacylglycerol synthase (n-C16 0), EC 2.4.1.241
   1,2-Diacyl-3-O-galactosyl-sn-glycerol (16:0) + UDP-D-galactose -> H+ + Uridine 5-diphosphate + Digalactosyl-diacylglycerol (C16:0)  (chloroplast)
   Genes: Naga_100010g107

107. CDP-diacylglycerol synthetase (n-C16 0), EC 2.7.7.41
   H+ + Cytidine 5-triphosphate + Phosphatidate (16:0) -> Diphosphate + CDP-diacylglycerol (n-c16:0)  (chloroplast)
   Genes: Naga_100819g2 or Naga_100001g200 or Naga_100056g35 or Naga_100008g58 or Naga_100003g10

108. glycerol-3-phosphate: acyl-coa acyltransferase C16:0, EC 2.3.1.15
   Hexadecanoyl-CoA + sn-Glycerol 3-phosphate -> CoA + 1-hexadecanoyl-sn-glycerol 3-phosphate  (mitochondrion)
   Genes: Naga_100106g21

109. 1-acylglycerol-3-phosphate o-acyltransferase (n-C16:0), EC 2.3.1.51
   Hexadecanoyl-CoA + 1-hexadecanoyl-sn-glycerol 3-phosphate -> CoA + Phosphatidate (16:0)  (mitochondrion)
   Genes: Naga_100154g3 or Naga_102294g1 or Naga_100015g9 or Naga_100904g1 or Naga_100007g86

110. CDP-diacylglycerol synthetase (n-C16 0), EC 2.7.7.41
   H+ + Cytidine 5-triphosphate + Phosphatidate (16:0) -> Diphosphate + CDP-diacylglycerol (n-c16:0)  (mitochondrion)
   Genes: Naga_100819g2 or Naga_100001g200 or Naga_100056g35 or Naga_100008g58 or Naga_100003g10

111. glycerol-3-phosphate: acyl-coa acyltransferase C16:1(9Z), EC 2.3.1.15
   hexadecenoyl-CoA + sn-Glycerol 3-phosphate -> CoA + 1-9-Hexadecenoyl-sn-glycerol-3-phosphate  (chloroplast)
   Genes: Naga_100106g21

112. 1-acylglycerol-3-phosphate o-acyltransferase (n-C16:1), EC 2.3.1.51
   Hexadecenoyl-[acyl-carrier protein] + 1-9-Hexadecenoyl-sn-glycerol-3-phosphate -> Acyl-carrier protein + Phosphatidate (16:1)  (chloroplast)
   Genes: Naga_100154g3 or Naga_102294g1 or Naga_100015g9 or Naga_100904g1 or Naga_100007g86

113. Phosphatidate phosphatase (n-C16 1), EC 3.1.3.4
   H2O + Phosphatidate (16:1) -> Orthophosphate + 1,2-Diacyl-sn-glycerol (C16:1)  (chloroplast)
   Genes: Naga_100038g41

114. sulfoquinovosyltransferase  (n-C16 1), EC 2.4.1.-
   UDP-6-sulfoquinovose + 1,2-Diacyl-sn-glycerol (C16:1) -> Uridine 5-diphosphate + Sulfoquinovosyl diacylglycerol (C16:1)  (chloroplast)
   Genes: Naga_100010g28

115. UDPgalactose 1,2-diacylglycerol 3-beta-D-galactosyltransferase (n-C16 1), EC 2.4.1.46
   1,2-Diacyl-sn-glycerol (C16:1) + UDP-D-galactose -> H+ + Uridine 5-diphosphate + 1,2-Diacyl-3-O-galactosyl-sn-glycerol (16:1)  (chloroplast)
   Genes: Naga_100092g5

116. digalactosyldiacylglycerol synthase (n-C16 1), EC 2.4.1.241
   1,2-Diacyl-3-O-galactosyl-sn-glycerol (16:1) + UDP-D-galactose -> H+ + Uridine 5-diphosphate + Digalactosyl-diacylglycerol (C16:1)  (chloroplast)
   Genes: Naga_100010g107

117. CDP-diacylglycerol synthetase (n-C16 1), EC 2.7.7.41
   H+ + Cytidine 5-triphosphate + Phosphatidate (16:1) -> Diphosphate + CDP-diacylglycerol (n-c16:1)  (chloroplast)
   Genes: Naga_100819g2 or Naga_100001g200 or Naga_100056g35 or Naga_100008g58 or Naga_100003g10

118. glycerol-3-phosphate: acyl-coa acyltransferase C18:0, EC 2.3.1.15
   sn-Glycerol 3-phosphate + Stearoyl-CoA -> CoA + 1-octadecanoyl-sn-glycerol 3-phosphate  (chloroplast)
   Genes: Naga_100106g21

119. 1-acylglycerol-3-phosphate o-acyltransferase (n-C18:0), EC 2.3.1.51
   Stearoyl-[acyl-carrier protein] + 1-octadecanoyl-sn-glycerol 3-phosphate -> Acyl-carrier protein + Phosphatidate (18:0)  (chloroplast)
   Genes: Naga_100154g3 or Naga_102294g1 or Naga_100015g9 or Naga_100904g1 or Naga_100007g86

120. Phosphatidate phosphatase (n-C18 0), EC 3.1.3.4
   H2O + Phosphatidate (18:0) -> Orthophosphate + 1,2-Diacyl-sn-glycerol (C18:0)  (chloroplast)
   Genes: Naga_100038g41

121. CDP-diacylglycerol synthetase (n-C18 2), EC 2.7.7.41
   H+ + Cytidine 5-triphosphate + Phosphatidate (18:0) -> Diphosphate + CDP-diacylglycerol (n-c18:0)  (chloroplast)
   Genes: Naga_100819g2 or Naga_100001g200 or Naga_100056g35 or Naga_100008g58 or Naga_100003g10

122. glycerol-3-phosphate: acyl-coa acyltransferase C18:1, EC 2.3.1.15
   sn-Glycerol 3-phosphate + (9Z)-Octadecenoyl-CoA -> CoA + 1-9-Octadecenoyl-sn-glycerol-3-phosphate  (chloroplast)
   Genes: Naga_100106g21

123. 1-acylglycerol-3-phosphate o-acyltransferase (n-C18:1), EC 2.3.1.51
   Octadecenoyl-[acyl-carrier protein] + 1-9-Octadecenoyl-sn-glycerol-3-phosphate -> Acyl-carrier protein + Phosphatidate (18:1)  (chloroplast)
   Genes: Naga_100154g3 or Naga_102294g1 or Naga_100015g9 or Naga_100904g1 or Naga_100007g86

124. Phosphatidate phosphatase (n-C18 1), EC 3.1.3.4
   H2O + Phosphatidate (18:1) -> Orthophosphate + 1,2-Diacyl-sn-glycerol (C18:1)  (chloroplast)
   Genes: Naga_100038g41

125. sulfoquinovosyltransferase  (n-C18 1), EC 2.4.1.-
   UDP-6-sulfoquinovose + 1,2-Diacyl-sn-glycerol (C18:1) -> Uridine 5-diphosphate + Sulfoquinovosyl diacylglycerol (C18:1)  (chloroplast)
   Genes: Naga_100010g28

126. UDPgalactose 1,2-diacylglycerol 3-beta-D-galactosyltransferase (n-C18 1), EC 2.4.1.46
   1,2-Diacyl-sn-glycerol (C18:1) + UDP-D-galactose -> H+ + Uridine 5-diphosphate + 1,2-Diacyl-3-O-galactosyl-sn-glycerol (18:1)  (chloroplast)
   Genes: Naga_100092g5

127. digalactosyldiacylglycerol synthase (n-C18 1), EC 2.4.1.241
   1,2-Diacyl-3-O-galactosyl-sn-glycerol (18:1) + UDP-D-galactose -> H+ + Uridine 5-diphosphate + Digalactosyl-diacylglycerol (C18:1)  (chloroplast)
   Genes: Naga_100010g107

128. CDP-diacylglycerol synthetase (n-C18 2), EC 2.7.7.41
   H+ + Cytidine 5-triphosphate + Phosphatidate (18:1) -> Diphosphate + CDP-diacylglycerol (n-c18:1)  (chloroplast)
   Genes: Naga_100819g2 or Naga_100001g200 or Naga_100056g35 or Naga_100008g58 or Naga_100003g10

129. glycerol-3-phosphate: acyl-coa acyltransferase C18:2, EC 2.3.1.15
   (9Z,12Z)-Octadecadienoyl-CoA + sn-Glycerol 3-phosphate -> CoA + 1-octadec-9-12-dienoyl-sn-glycerol 3-phosphate  (chloroplast)
   Genes: Naga_100106g21

130. glycerol-3-phosphate: acyl-coa acyltransferase C18:3, EC 2.3.1.15
   sn-Glycerol 3-phosphate + (9Z,12Z,15Z)-Octadecatrienoyl-CoA -> CoA + (9Z,12Z,15Z)-Octadecenoyl-sn-glycerol-3-phosphate  (chloroplast)
   Genes: Naga_100106g21

131. glycerol-3-phosphate: acyl-coa acyltransferase C20:4, EC 2.3.1.15
   sn-Glycerol 3-phosphate + (8Z,11Z,14Z,17Z)-Icosatetraenoyl-CoA (n-c20:4) -> CoA + 1-(9Z,12Z,15Z,18z)-Eicosapentaenoyl-sn-glycerol-3-phosphate  (chloroplast)
   Genes: Naga_100106g21

132. glycerol-3-phosphate: acyl-coa acyltransferase C20:5, EC 2.3.1.15
   sn-Glycerol 3-phosphate + (5Z,8Z,11Z,14Z,17Z)-Icosapentaenoyl-CoA -> CoA + 1-(5Z,8Z,11Z,14Z,17Z)-Eicosapentaenoyl-sn-glycerol-3-phosphate  (chloroplast)
   Genes: Naga_100106g21

133. glycerol-3-phosphate: acyl-ACP acyltransferase (14:0), EC 2.3.1.15
   Myristoyl-[acyl-carrier protein] + sn-Glycerol 3-phosphate -> Acyl-carrier protein + 1-tetradecanoyl-sn-glycerol 3-phosphate  (chloroplast)
   Genes: Naga_100106g21

134. glycerol-3-phosphate: acyl-ACP acyltransferase (16:0), EC 2.3.1.15
   hexadecanoyl-[acp] + sn-Glycerol 3-phosphate -> Acyl-carrier protein + 1-hexadecanoyl-sn-glycerol 3-phosphate  (chloroplast)
   Genes: Naga_100106g21

135. glycerol-3-phosphate: acyl-ACP acyltransferase (16:1(9Z)), EC 2.3.1.15
   Hexadecenoyl-[acyl-carrier protein] + sn-Glycerol 3-phosphate -> Acyl-carrier protein + 1-9-Hexadecenoyl-sn-glycerol-3-phosphate  (chloroplast)
   Genes: Naga_100106g21

136. glycerol-3-phosphate: acyl-ACP acyltransferase (18:0), EC 2.3.1.15
   Stearoyl-[acyl-carrier protein] + sn-Glycerol 3-phosphate -> Acyl-carrier protein + 1-octadecanoyl-sn-glycerol 3-phosphate  (chloroplast)
   Genes: Naga_100106g21

137. glycerol-3-phosphate: acyl-ACP acyltransferase (18:1), EC 2.3.1.15
   Octadecenoyl-[acyl-carrier protein] + sn-Glycerol 3-phosphate -> Acyl-carrier protein + 1-9-Octadecenoyl-sn-glycerol-3-phosphate  (chloroplast)
   Genes: Naga_100106g21

138. Tributyrin caboxylester hydrolase, EC 3.1.1.3
   H2O + Glyceryl tributyrate -> H+ + 1,2-dibutyrin + Butanoic acid  (cytoplasm)
   Genes: Naga_100091g1 or Naga_100033g26 or Naga_100013g62 or Naga_100718g2 or Naga_100247g4 or Naga_100104g14 or Naga_100101g12 or Naga_100241g4 or Naga_100016g85 or Naga_100180g7 or Naga_100171g1 or Naga_100062g1 or Naga_100020g21 or Naga_101744g1 or Naga_100057g25 or Naga_100529g6 or Naga_100011g88 or Naga_100233g6 or Naga_101884g1 or Naga_100271g1 or Naga_100331g4 or Naga_100012g35 or Naga_100043g24 or Naga_100598g1 or Naga_100065g28 or Naga_100039g12 or Naga_102309g1 or Naga_100426g5 or Naga_100016g73 or Naga_100144g12 or Naga_100046g19 or Naga_100101g8 or Naga_100530g1 or Naga_100008g63 or Naga_100133g7 or Naga_100193g8 or Naga_100045g8 or Naga_100677g1 or Naga_100055g28 or Naga_100150g1

139. Tributyrin caboxylester hydrolase, EC 3.1.1.3
   H2O + Glyceryl tributyrate -> H+ + 1,2-dibutyrin + Butanoic acid  (chloroplast)
   Genes: Naga_100091g1 or Naga_100033g26 or Naga_100013g62 or Naga_100718g2 or Naga_100247g4 or Naga_100104g14 or Naga_100101g12 or Naga_100241g4 or Naga_100016g85 or Naga_100180g7 or Naga_100171g1 or Naga_100062g1 or Naga_100020g21 or Naga_101744g1 or Naga_100057g25 or Naga_100529g6 or Naga_100011g88 or Naga_100233g6 or Naga_101884g1 or Naga_100271g1 or Naga_100331g4 or Naga_100012g35 or Naga_100043g24 or Naga_100598g1 or Naga_100065g28 or Naga_100039g12 or Naga_102309g1 or Naga_100426g5 or Naga_100016g73 or Naga_100144g12 or Naga_100046g19 or Naga_100101g8 or Naga_100530g1 or Naga_100008g63 or Naga_100133g7 or Naga_100193g8 or Naga_100045g8 or Naga_100677g1 or Naga_100055g28 or Naga_100150g1

140. long-chain-fatty-acid---coa ligase, EC 6.2.1.3
   Adenosine 5-triphosphate + CoA + (9Z,12Z,15Z)-Octadecatrienoic acid -> H+ + Adenosine 5-monophosphate + Diphosphate + (9Z,12Z,15Z)-Octadecatrienoyl-CoA  (cytoplasm)
   Genes: Naga_100025g40 or Naga_100021g41 or Naga_100649g1 or Naga_100713g1 or Naga_100012g66 or Naga_103117g1 or Naga_102909g1 or Naga_102381g1 or Naga_102303g1 or Naga_101811g1 or Naga_100158g20 or Naga_101051g1 or Naga_100014g59

141. long-chain-fatty-acid---coa ligase, EC 6.2.1.3
   Adenosine 5-triphosphate + CoA + (9Z,12Z,15Z)-Octadecatrienoic acid -> H+ + Diphosphate + Adenosine 5-monophosphate + (9Z,12Z,15Z)-Octadecatrienoyl-CoA  (mitochondrion)
   Genes: Naga_100025g40 or Naga_100021g41 or Naga_100649g1 or Naga_100713g1 or Naga_100012g66 or Naga_103117g1 or Naga_102909g1 or Naga_102381g1 or Naga_102303g1 or Naga_101811g1 or Naga_100158g20 or Naga_101051g1 or Naga_100014g59

142. CDP-diacylglycerol synthetase (n-C14 0), EC 2.7.7.41
   H+ + Cytidine 5-triphosphate + Phosphatidate (14:0) -> Diphosphate + CDP-diacylglycerol (n-c14:0)  (mitochondrion)
   Genes: Naga_100819g2 or Naga_100001g200 or Naga_100056g35 or Naga_100008g58 or Naga_100003g10

143. Phosphatidate phosphatase (n-C20 3), EC 3.1.3.4
   H2O + Phosphatidate (20:3) -> Orthophosphate + 1,2-Diacyl-sn-glycerol (C20:3)  (cytoplasm)
   Genes: Naga_100038g41

144. diacylglycerol kinase (atp), EC 2.7.1.107
   Adenosine 5-triphosphate + 1,2-Diacyl-sn-glycerol (C20:3) -> H+ + Adenosine 5-diphosphate + Phosphatidate (20:3)  (cytoplasm)
   Genes: Naga_100089g7 or Naga_100002g79 or Naga_100017g47

Subsystem: Lipid metabolism: Glycerolipid metabolism